One subsystem of B_vulgatus_HM_720 (behzadk/ParaGEM), a genome-scale metabolic model of an organism or community that the file does not name: 7 reactions and 9 genes.
The model file names no subsystems; reactions are grouped by the subsystem or pathway that their identifiers have in BiGG, VMH, KEGG or MetaCyc, so a group may be only a fragment of its pathway.

- Acetate + ATP <=> Acetyl phosphate + ADP in the cytosol. Acetate kinase (EC 2.7.2.15), encoded by EIY77963_1 or EIY83129_1.
- Acetyl-CoA + Phosphate <=> Acetyl phosphate + CoA in the cytosol. Phosphotransacetylase (EC 2.3.1.8), encoded by EIY77964_1 or EIY80004_1.
- Acetol + H+ + NADPH => (S)-Propane-1,2-diol + NADP+ in the cytosol. Aldose reductase (acetol), no gene assigned.
- Reduced glutathione + D-Lactaldehyde + NAD+ <=> H+ + (R)-S-Lactoylglutathione + NADH in the cytosol. D-Lactaldehyde NAD+ oxidoreductase (glutathione-formylating), encoded by EIY75992_1.
- D-Lactate + NAD+ <=> H+ + NADH + Pyruvate in the cytosol. D-lactate dehydrogenase (EC 1.1.1.28), encoded by EIY82681_1.
- CoA + Pyruvate => Acetyl-CoA + Formate in the cytosol. Pyruvate formate lyase (EC 2.3.1.54), encoded by EIY83089_1 or (EIY83089_1 and EIY83090_1).
- H+ + Oxaloacetate => CO2 + Pyruvate in the cytosol. Oxaloacetate decarboxylase (EC 4.1.1.3), encoded by EIY82691_1.

Subsystem: Pyruvate metabolism